D-Glutamine and D-glutamate metabolism in Sphaerochaeta pleomorpha (strain ATCC BAA-1885 / DSM 22778 / Grapes)
Subsystem of Path2Models BMID000000141182, a genome-scale metabolic model of Sphaerochaeta pleomorpha (strain ATCC BAA-1885 / DSM 22778 / Grapes). It holds 5 reactions and 8 genes.
The model assigns no subsystems; reactions are grouped by the KEGG pathway of their KEGG reaction, so a group may be only a fragment of its pathway. Arrows are two-way because the pipeline did not curate directions.

1. UDP-N-acetylmuramoyl-L-alanine:D-glutamate ligase(ADP-forming), EC 6.3.2.9
   H(+) + ADP + phosphate + UDP-N-acetylmuramoyl-L-alanyl-D-glutamate(4-) ⇌ UDP-N-acetylmuramoyl-L-alaninate(3-) + ATP + D-glutamate  (intracellular)
   Genes: SpiGrapes_0657
   KEGG R02783

2. UDP-N-acetylmuramate:L-alanine ligase (ADP-forming), EC 6.3.2.8
   H(+) + UDP-N-acetylmuramoyl-L-alaninate(3-) + ADP + phosphate ⇌ ATP + L-alanine zwitterion + UDP-N-acetyl-alpha-D-muramate  (intracellular)
   Genes: SpiGrapes_3227
   KEGG R03193

3. L-Glutamine amidohydrolase, EC 1.4.1.13, 1.4.7.1, 3.5.1.2, 3.5.1.38, 4.3.3.6, 6.3.5.4, 6.3.5.5
   H2O + L-glutamine zwitterion ⇌ NH4(+) + L-glutamate  (intracellular)
   Genes: SpiGrapes_1807 or SpiGrapes_1813
   KEGG R00256

4. L-Glutamate:NADP+ oxidoreductase (deaminating), EC 1.4.1.13, 1.4.1.2, 1.4.1.3, 1.4.1.4
   H2O + NADP(+) + L-glutamate ⇌ H(+) + NH4(+) + 2-oxoglutarate + NADPH  (intracellular)
   Genes: SpiGrapes_1861 or SpiGrapes_3010 or SpiGrapes_2668 or SpiGrapes_2923
   KEGG R00248

5. L-glutamate:NAD+ oxidoreductase (deaminating), EC 1.4.1.2, 1.4.1.3, 1.4.1.4
   H2O + NAD(+) + L-glutamate ⇌ H(+) + NADH(2-) + NH4(+) + 2-oxoglutarate  (intracellular)
   Genes: SpiGrapes_1861 or SpiGrapes_3010 or SpiGrapes_2668 or SpiGrapes_2923
   KEGG R00243

Genes: SpiGrapes_1861, SpiGrapes_3010, SpiGrapes_2668, SpiGrapes_2923, SpiGrapes_3227, SpiGrapes_0657, SpiGrapes_1807, SpiGrapes_1813